One subsystem of AGORA2 Shigella dysenteriae 225 75, a genome-scale metabolic model of Shigella dysenteriae 225 75, version 2.01: 16 reactions and 24 genes.

reaction | equation | compartment | EC | gene rule | PMID
Cinnamate dioxygenase | trans-Cinnamate + H+ + NADH + O2 → cis-3-(3-carboxyethenyl)-3,5-cyclohexadiene-1,2-diol + NAD+ | cytosol | 1.14.12.19, 1.14.12.- | BD80_RS08610 or BD80_RS08605 | -
2,3-dihydroxycinnamate dehydrogenase | cis-3-(3-carboxyethenyl)-3,5-cyclohexadiene-1,2-diol + NAD+ → 2,3-dihydroxicinnamic acid + H+ + NADH | cytosol | 1.3.1.87 | BD80_RS08595 | -
3-deoxy-D-arabino-heptulosonate 7-phosphate synthetase | D-Erythrose 4-phosphate + H2O + Phosphoenolpyruvate → 2-Dehydro-3-deoxy-D-arabino-heptonate 7-phosphate + phosphate | cytosol | 4.1.2.15 | unknown genes and (BD80_RS17965 or BD80_RS08000 or BD80_RS13945) | -
3-dehydroquinate synthase | 2-Dehydro-3-deoxy-D-arabino-heptonate 7-phosphate → 3-Dehydroquinate + phosphate | cytosol | 4.2.3.4 | BD80_RS04780 | -
3-dehydroquinate dehydratase, irreversible | 3-Dehydroquinate → 3-Dehydroshikimate + H2O | cytosol | 4.2.1.10 | BD80_RS13495 | -
shikimate dehydrogenase | 3-Dehydroshikimate + H+ + NADPH ⇌ NADP+ + Shikimate | cytosol | 1.1.1.25 | BD80_RS05210 or BD80_RS13500 | -
shikimate kinase | ATP + Shikimate → ADP + H+ + Shikimate 5-phosphate | cytosol | 2.7.1.71 | 766143.3.4151_1.peg or 766143.3.532_3.peg | -
3-phosphoshikimate 1-carboxyvinyltransferase | Phosphoenolpyruvate + Shikimate 5-phosphate ⇌ 5-O-(1-Carboxyvinyl)-3-phosphoshikimate + phosphate | cytosol | 2.5.1.19 | 766143.3.2747_6.peg | -
chorismate synthase | 5-O-(1-Carboxyvinyl)-3-phosphoshikimate → chorismate + phosphate | cytosol | 4.2.3.5 | 766143.3.2989_9.peg | -
chorismate mutase | chorismate → Prephenate | cytosol | 5.4.99.5 | 766143.3.3386_10_13.peg or 766143.3.3387_10_23.peg | -
L-arogenate:2-oxoglutarate aminotransferase | L-Arogenate + Oxaloacetate ⇌ L-aspartate + Prephenate | cytosol | 2.6.1.57 | 766143.3.2502_20.peg or 766143.3.2722_21.peg or 766143.3.5126_16.peg | -
prephenate dehydratase | H+ + Prephenate → CO2 + H2O + keto-phenylpyruvate | cytosol | 4.2.1.51 | 766143.3.3386_10_13.peg | -
Phenylalanine Transaminase | 2-Oxoglutarate + L-phenylalanine ⇌ L-glutamate + keto-phenylpyruvate | cytosol | 2.6.1.1, 2.6.1.42, 2.6.1.5, 2.6.1.57, 2.6.1.58, 2.6.1.9 | 766143.3.2502_20.peg or 766143.3.2722_21.peg or 766143.3.5126_16.peg | -
Phenylpyruvate:Oxygen Oxidoreductase (Hydroxylating, Decarboxylating) | O2 + keto-phenylpyruvate → 2-Hydroxyphenylacetate + CO2 | cytosol | 1.13.11.27 | BD80_RS01930 | -
Phenylpropanoate Dioxygenase | H+ + NADH + O2 + Phenylpropanoate → cis-3-(3-carboxyethyl)-3,5-cyclohexadiene-1,2-diol + NAD+ | cytosol | 1.14.12.19 | BD80_RS08610 or BD80_RS08605 or ((BD80_RS30260 or BD80_RS30300 or BD80_RS30900) and BD80_RS08600) | -
2,3-dihydroxyphenylpropionate dehydrogenase | cis-3-(3-carboxyethyl)-3,5-cyclohexadiene-1,2-diol + NAD+ → 3-(2,3-Dihydroxyphenyl)propanoate + H+ + NADH | cytosol | 1.3.1.87 | BD80_RS08595 | -

Genes: 766143.3.3386_10_13.peg, 766143.3.3387_10_23.peg, 766143.3.2989_9.peg, BD80_RS08610, BD80_RS08605, BD80_RS17965, BD80_RS08000, BD80_RS13945, BD80_RS08595, BD80_RS04780, BD80_RS13495, 766143.3.2502_20.peg, 766143.3.2722_21.peg, 766143.3.5126_16.peg, BD80_RS01930, BD80_RS30260, BD80_RS30300, BD80_RS30900, BD80_RS08600, 766143.3.2747_6.peg, BD80_RS05210, BD80_RS13500, 766143.3.4151_1.peg, 766143.3.532_3.peg

Subsystem: Phenylalanine metabolism